iCN718 strain model 470.3351: Lipopolysaccharide biosynthesis
Organism: Acinetobacter baumannii strain 470.3351
13 reactions and 13 genes.

- D-Ribulose 5-phosphate <-> D-Arabinose 5-phosphate in the cytosol. Arabinose-5-phosphate isomerase (EC 5.3.1.13), encoded by ABAYE2492.
- D-Arabinose 5-phosphate + H2O + Phosphoenolpyruvate -> 3-Deoxy-D-manno-octulosonate 8-phosphate + Phosphate in the cytosol. 3-deoxy -D-manno-octulosonic -acid 8-phosphate synthase (EC 2.5.1.55), encoded by ABAYE1668.
- H2O + 3-Deoxy-D-manno-octulosonate 8-phosphate -> 3-Deoxy-D-manno-2-octulosonate + Phosphate in the cytosol. 3-deoxy-manno-octulosonate-8-phosphatase (EC 3.1.3.45), encoded by ABAYE2491.
- CTP C9H12N3O14P3 + 3-Deoxy-D-manno-2-octulosonate -> CMP-3-deoxy-D-manno-octulosonate + Diphosphate in the cytosol. 3-deoxy-manno-octulosonate cytidylyltransferase (EC 2.7.7.38), encoded by ABAYE2076.
- CMP-3-deoxy-D-manno-octulosonate + 2,3,2'3'-Tetrakis(beta-hydroxymyristoyl)-D-glucosaminyl-1,6-beta-D-glucosamine 1,4'-bisphosphate -> CMP C9H12N3O8P + H+ + KDO-lipid IV(A) in the cytosol. 3-deoxy-D-manno-octulosonic acid transferase (EC 2.4.99.12), encoded by ABAYE0175.
- CMP-3-deoxy-D-manno-octulosonate + KDO-lipid IV(A) -> CMP C9H12N3O8P + H+ + KDO(2)-lipid IV(A) in the cytosol. 3-deoxy-D-manno-octulosonic acid transferase (EC 2.4.99.13), encoded by ABAYE0175.
- Tetradecanoyl-ACP + UDP-N-acetyl-D-glucosamine -> Acyl carrier protein + UDP-3-O-(3-hydroxytetradecanoyl)-N-acetylglucosamine in the cytosol. UNGSA1, encoded by ABAYE1587.
- H2O + UDP-3-O-(3-hydroxytetradecanoyl)-N-acetylglucosamine -> Acetate + UDP-3-O-(3-hydroxytetradecanoyl)-D-glucosamine in the cytosol. UDP-3-O-acetylglucosamine deacetylase (EC 3.5.1.108), encoded by ABAYE0154.
- Tetradecanoyl-ACP + UDP-3-O-(3-hydroxytetradecanoyl)-D-glucosamine -> Acyl carrier protein + H+ + UDP-2,3-bis(3-hydroxytetradecanoyl)glucosamine in the cytosol. UNGSA2, encoded by ABAYE1585.
- 2,3-Bis(3-hydroxytetradecanoyl)-beta-D-glucosaminyl 1-phosphate + UDP-2,3-bis(3-hydroxytetradecanoyl)glucosamine -> H+ + Lipid A Disaccharide + UDP C9H11N2O12P2 in the cytosol. Lipid A disaccaride synthase (EC 2.4.1.182), encoded by ABAYE1983.
- ATP C10H12N5O13P3 + Lipid A Disaccharide -> ADP C10H12N5O10P2 + H+ + 2,3,2'3'-Tetrakis(beta-hydroxymyristoyl)-D-glucosaminyl-1,6-beta-D-glucosamine 1,4'-bisphosphate in the cytosol. Tetraacyldisaccharide 4'kinase (EC 2.7.1.130), encoded by ABAYE2077.
- H2O + UDP-2,3-bis(3-hydroxytetradecanoyl)glucosamine -> H+ + 2,3-Bis(3-hydroxytetradecanoyl)-beta-D-glucosaminyl 1-phosphate + UMP C9H11N2O9P in the cytosol. UDDH23, encoded by ABAYE1453.
- KDO2-(lauroyl)-lipid4 + Tetradecanoyl-ACP -> Acyl carrier protein + KDO(2)-lipid IV(A) in the cytosol. LAULKD, encoded by ABAYE0885 or ABAYE3343.